bin_196 (David-Lee86/min-com-choc): tetrapyrrole biosynthesis I (from glutamate)
Organism: an organism or community that the file does not name
6 reactions and 19 genes.

reaction | equation | compartment | EC | gene rule | PMID
Hydroxymethylbilane hydro-lyase(cyclizing) | preuroporphyrinogen → uroporphyrinogen-III + H2O | cytosol | - | (bin_196_contig86_28255_28395_+) or (bin_196_contig86_27246_27734_+) or (bin_196_contig86_27926_28141_+) or (bin_196_contig86_28443_28760_+) | -
Porphobilinogen ammonia-lyase (polymerizing) | 4 porphobilinogen + H2O → preuroporphyrinogen + 4 ammonium | cytosol | - | (bin_196_contig86_26698_27000_+) or (bin_196_contig86_26023_26616_+) | -
(S)-4-Amino-5-oxopentanoate 4,5-aminomutase | (S)-4-amino-5-oxopentanoate → 5-aminolevulinate | cytosol | - | (bin_196_contig33_3397_3777_-) or (bin_196_contig33_4131_4427_-) or (bin_196_contig33_3788_3931_-) | -
5-Aminolevulinate hydro-lyase(adding 5-aminolevulinate and | 2 5-aminolevulinate → H+ + 2 H2O + porphobilinogen | cytosol | - | (bin_196_contig133_53858_54415_+) or (bin_196_contig133_54426_54698_+) or (bin_196_contig109_37603_38577_-) | -
Glutamate--tRNA ligase | a tRNAglu + L-glutamate + ATP → an L-glutamyl-[tRNAGlu] + diphosphate + AMP | cytosol | - | - | -
GLUTRNAREDUCT-RXN | an L-glutamyl-[tRNAGlu] + NADPH + H+ → (S)-4-amino-5-oxopentanoate + NADP+ + a tRNAglu | cytosol | - | (bin_196_contig37_811_999_+) or (bin_196_contig37_3_257_+) or (bin_196_contig134_6532_6927_+) or (bin_196_contig37_567_827_+) or (bin_196_contig134_7337_7480_+) or (bin_196_contig134_7079_7282_+) or (bin_196_contig37_956_1297_+) | -